1122619.3 (emmamglass/ProbioticsAndWomensHealth): Methane metabolism
Organism: Oligella ureolytica DSM 18253
11 reactions and 11 genes.
The model file names no subsystems; reactions are grouped by the subsystem or pathway that their identifiers have in BiGG, VMH, KEGG or MetaCyc, so a group may be only a fragment of its pathway.
Gene identifiers with a prefix, such as our:CEQ07_01165, appear to be sequence matches in KEGG and can belong to other species.

- H4MPT + L-Serine <=> 5,10-Methylenetetrahydromethanopterin + H2O + Glycine in the cytosol. 5,10-methylenetetrahydromethanopterin:glycine hydroxymethyltransferase (EC 2.1.2.-, 2.1.2.1), encoded by our:CEQ07_01165.
- S-(Hydroxymethyl)glutathione + NAD <=> S-Formylglutathione + NADH + H+ in the cytosol. RXN-2962 (EC 1.-.-.-, 1.1.1.284), encoded by pact:CA264_20025 or our:CEQ07_08630.
- H2O + S-Formylglutathione <=> GSH + Formate + H+ in the cytosol. S-FORMYLGLUTATHIONE-HYDROLASE-RXN (EC 3.1.2.12), encoded by our:CEQ07_08635.
- Formylmethanofuran + H2O <=> Methanofuran + Formate in the cytosol. rxn07849 (EC 1.2.99.5), encoded by mev:Metev_1435.
- NADP + Formate => NADPH + CO2 in the cytosol. Formate dehydrogenase (NADP+) (EC 1.17.1.10, 1.2.1.43), encoded by geb:GM18_3695.
- (CH3)3N + NADH + O2 => (CH3)3NO + H2O + NAD in the cytosol. N,N,N-Trimethylamine,Nadph:Oxygen Oxidoreductase (N-Oxide-Forming) (EC 1.14.13.148, 1.14.13.8), encoded by our:CEQ07_03955.
- Glycerone-phosphate + Glyceraldehyde3-phosphate <=> D-fructose-1,6-bisphosphate in the cytosol. Fructose-Bisphosphate Aldolase, Putative (EC 4.1.2.13), encoded by our:CEQ07_09045.
- D-fructose-1,6-bisphosphate + H2O <=> Phosphate + D-fructose-6-phosphate in the cytosol. Fructose-1,6-Bisphosphatase, Putative / D-Fructose-1,6-Bisphosphate 1-Phosphohydrolase, Putative / Fbpase, Putative (EC 3.1.3.11), encoded by our:CEQ07_03415.
- Methanamine + L-Glutamate <=> N-Methyl-L-glutamate + NH3 in the cytosol. Methylamine:L-glutamate N-methyltransferase (EC 2.1.1.21), encoded by gac:GACE_0276.
- 10-[(2S,3S,4R)-5-{[(1S)-1-carboxylatoethyl phosphonato]oxy}-2,3,4-trihydroxypentyl]-8-hydroxy- 2,4-dioxo-2H,3H,4H,10H-pyrimido[4,5-b]quinolin-3-ide + L-Glutamate + GTP => Coenzyme F420-1 + Phosphate + GDP + H+ in the cytosol. L-glutamate:coenzyme F420-0 ligase (GDP-forming) (EC 6.3.2.31), encoded by rxy:Rxyl_0973.
- Coenzyme F420-1 + L-Glutamate + GTP => Coenzyme F420 + Phosphate + GDP + H+ in the cytosol. L-glutamate:coenzyme F420-1 ligase (GDP-forming) (EC 6.3.2.34), encoded by rxy:Rxyl_0973.